One subsystem of Ochrobactrum_A_rhizosphaerae_MAG_01_testmultiplegenomes (TheMEMOLab/SalmonMicrobialGenomeAtlas_SMGA), a genome-scale metabolic model of an organism or community that the file does not name: 8 reactions and 14 genes.

1. Alanyl Aminopeptidase (Cys-Gly), EC 3.4.11.1, 3.4.11.2, 3.4.11.23
   L-cysteinylglycine + H2O => L-cysteine + Glycine  (cytosol)
   Genes: (Ochrobactrum_A_rhizosphaerae_MAG_01__testmultiplegenomes.RAST.CDS.465 or Ochrobactrum_A_rhizosphaerae_MAG_01__testmultiplegenomes.RAST.CDS.2260 or Ochrobactrum_A_rhizosphaerae_MAG_01__testmultiplegenomes.RAST.CDS.1027) or Ochrobactrum_A_rhizosphaerae_MAG_01__testmultiplegenomes.RAST.CDS.1106 or Ochrobactrum_A_rhizosphaerae_MAG_01__testmultiplegenomes.RAST.CDS.3064 or Ochrobactrum_A_rhizosphaerae_MAG_01__testmultiplegenomes.RAST.CDS.2315

2. Gamma-Glutamylcysteine Synthetase, EC 6.3.2.2
   ATP + L-cysteine + L-glutamate => ADP + gamma-L-Glutamyl-L-cysteine + H+ + phosphate  (cytosol)
   Genes: Ochrobactrum_A_rhizosphaerae_MAG_01__testmultiplegenomes.RAST.CDS.1650

3. Glutathione Synthetase, EC 6.3.2.3
   ATP + gamma-L-Glutamyl-L-cysteine + Glycine => ADP + Reduced glutathione + H+ + phosphate  (cytosol)
   Genes: Ochrobactrum_A_rhizosphaerae_MAG_01__testmultiplegenomes.RAST.CDS.3551

4. glutathione disulfide reductase
   2 Reduced glutathione + NADP+ <=> Oxidized glutathione + H+ + NADPH  (cytosol)
   Genes: Ochrobactrum_A_rhizosphaerae_MAG_01__testmultiplegenomes.RAST.CDS.134 or Ochrobactrum_A_rhizosphaerae_MAG_01__testmultiplegenomes.RAST.CDS.2652 or Ochrobactrum_A_rhizosphaerae_MAG_01__testmultiplegenomes.RAST.CDS.641

5. 5-Oxoproline Amidohydrolase (ATP-Hydrolysing) (Ir)
   5-oxoprolinate + ATP + 2 H2O => ADP + L-glutamate + H+ + phosphate  (cytosol)
   Genes: (Ochrobactrum_A_rhizosphaerae_MAG_01__testmultiplegenomes.RAST.CDS.47 or Ochrobactrum_A_rhizosphaerae_MAG_01__testmultiplegenomes.RAST.CDS.505) or (Ochrobactrum_A_rhizosphaerae_MAG_01__testmultiplegenomes.RAST.CDS.47 or Ochrobactrum_A_rhizosphaerae_MAG_01__testmultiplegenomes.RAST.CDS.505)

6. (5-Glutamyl)-peptide:amino-acid 5-glutamyltransferase
   L-3-Cyanoalanine + L-glutamate + H+ <=> gamma-Glutamyl-beta-cyanoalanine + H2O  (cytosol)
   Genes: Ochrobactrum_A_rhizosphaerae_MAG_01__testmultiplegenomes.RAST.CDS.2964

7. (5-Glutamyl)-peptide:amino-acid 5-glutamyltransferase
   L-3-Cyanoalanine + L-glutamate + 2 H+ => gamma-Glutamyl-3-aminopropiononitrile + CO2 + H2O  (cytosol)
   Genes: Ochrobactrum_A_rhizosphaerae_MAG_01__testmultiplegenomes.RAST.CDS.2964

8. Gamma-glutamyltransferase
   L-cysteinylglycine + L-glutamate => Reduced glutathione + H2O  (cytosol)
   Genes: Ochrobactrum_A_rhizosphaerae_MAG_01__testmultiplegenomes.RAST.CDS.2964

Subsystem: Glutathione metabolism